One subsystem of al1.chip19-batch13.240401_constrained (YahyaFarooqi/AntiGEM), a genome-scale metabolic model of Bacillus subtilis subsp. subtilis str. 168: 32 reactions and 21 genes.
The model file names no subsystems; reactions are grouped by the subsystem or pathway that their identifiers have in BiGG, VMH, KEGG or MetaCyc, so a group may be only a fragment of its pathway.

1. Adenylate kinase, EC 2.7.4.3
   AMP + ATP => 2 ADP  (cytosol)
   Genes: adk [BSU01370]

2. Deoxycytidine deaminase, EC 3.5.4.5
   Deoxycytidine + H2O + H+ => Deoxyuridine + Ammonium  (cytosol)
   Genes: cdd [BSU25300] Closed in the default model.

3. Deoxyuridine phosphorylase, EC 2.4.2.3, 2.4.2.1, 2.4.2.4, 2.4.2.2
   Deoxyuridine + Phosphate => 2-Deoxy-D-ribose 1-phosphate + Uracil  (cytosol)
   Genes: pdp [BSU39400] Closed in the default model.

4. Purine-nucleoside phosphorylase (Deoxyguanosine), EC 2.4.2.1, 2.4.2.4
   2-Deoxy-D-ribose 1-phosphate + Guanine => Deoxyguanosine + Phosphate  (cytosol)
   Genes: deoD [BSU19630] or pupG [BSU23490]

5. ATP:cytidine 5'-phosphotransferase, EC 2.7.1.48, 2.7.1.213
   ATP + Cytidine => ADP + CMP + H+  (cytosol)
   Genes: udk [BSU27330]

6. Cytidylate kinase (CMP), EC 2.7.4.25, 2.7.4.14
   ATP + CMP => ADP + CDP  (cytosol)
   Genes: cmk [BSU22890]

7. Nucleoside-diphosphate kinase (ATP:CDP), EC 2.7.4.6
   ATP + CDP => ADP + CTP  (cytosol)
   Genes: ndk [BSU22730]

8. Ribonucleoside-diphosphate reductase (CDP), EC 1.17.4.1
   CDP + Reduced thioredoxin => DCDP + H2O + Oxidized thioredoxin  (cytosol)
   Genes: nrdE [BSU17380] and nrdF [BSU17390] and nrdI [BSU17370]

9. Nucleoside-diphosphate kinase (ATP:dCDP), EC 2.7.4.6
   ATP + DCDP => ADP + DCTP  (cytosol)
   Genes: ndk [BSU22730]

10. Cytidylate kinase (dCMP), EC 2.7.4.13, 2.7.4.14, 2.7.4.25
   ATP + DCMP => ADP + DCDP  (cytosol)
   Genes: cmk [BSU22890]

11. Deoxyguanylate kinase (dGMP:ATP), EC 2.7.4.13, 2.7.4.12, 2.7.4.8
   ATP + DGMP => ADP + DGDP  (cytosol)
   Genes: gmk [BSU15680]

12. Nucleoside-diphosphate kinase (ATP:dGDP), EC 2.7.4.6
   ATP + DGDP => ADP + DGTP  (cytosol)
   Genes: ndk [BSU22730]

13. Guanylate kinase (GMP:ATP), EC 2.7.4.8
   ATP + GMP => ADP + GDP  (cytosol)
   Genes: gmk [BSU15680]

14. Guanine phosphoribosyltransferase, EC 2.4.2.8, 2.4.2.7, 2.4.2.22
   GMP + Diphosphate => Guanine + 5-Phospho-alpha-D-ribose 1-diphosphate  (cytosol)
   Genes: hprT [BSU00680]

15. Hypoxanthine phosphoribosyltransferase (Hypoxanthine), EC 2.4.2.8
   Hypoxanthine + 5-Phospho-alpha-D-ribose 1-diphosphate => IMP + Diphosphate  (cytosol)
   Genes: hprT [BSU00680]

16. Xanthine phosphoribosyltransferase, EC 2.4.2.8, 2.4.2.22
   5-Phospho-alpha-D-ribose 1-diphosphate + Xanthine => Diphosphate + Xanthosine 5'-phosphate  (cytosol)
   Genes: xpt [BSU22070] Closed in the default model.

17. Nucleoside-diphosphate kinase (ATP:GDP), EC 2.7.4.6
   ATP + GDP => ADP + GTP  (cytosol)
   Genes: ndk [BSU22730]

18. Nucleoside-diphosphate kinase (ATP:UDP), EC 2.7.4.6
   ATP + UDP => ADP + UTP  (cytosol)
   Genes: ndk [BSU22730]

19. Pyrimidine-nucleoside phosphorylase (uracil), EC 2.4.2.3, 2.4.2.2
   Phosphate + Uridine => Alpha-D-Ribose 1-phosphate + Uracil  (cytosol)
   Genes: pdp [BSU39400] Closed in the default model.

20. Purine-nucleoside phosphorylase (Adenosine), EC 2.4.2.1
   Adenine + Alpha-D-Ribose 1-phosphate => Adenosine + Phosphate  (cytosol)
   Genes: pupG [BSU23490] or deoD [BSU19630]

21. Adenosine kinase, EC 2.7.1.74, 2.7.1.20
   Adenosine + ATP => ADP + AMP + H+  (cytosol)
   Genes: dck [BSU00140]

22. Nicotinate-nucleotide adenylyltransferase, EC 2.7.7.18, 2.7.7.1
   ATP + H+ + Nicotinate D-ribonucleotide => Deamino-NAD+ + Diphosphate  (cytosol)
   Genes: nadD [BSU25640]

23. Ribonucleoside-diphosphate reductase (UDP), EC 1.17.4.1
   Reduced thioredoxin + UDP => DUDP + H2O + Oxidized thioredoxin  (cytosol)
   Genes: nrdE [BSU17380] and nrdF [BSU17390] and nrdI [BSU17370]

24. Thymidylate synthase, EC 2.1.1.45
   DUMP + 5,10-Methylenetetrahydrofolate => 7,8-Dihydrofolate + DTMP  (cytosol)
   Genes: thyA [BSU17680] or thyB [BSU21820]

25. DTMP kinase, EC 2.7.4.13, 2.7.4.12, 2.7.4.9
   ATP + DTMP => ADP + DTDP  (cytosol)
   Genes: tmk [BSU00280]

26. Nucleoside-diphosphate kinase (ATP:dTDP), EC 2.7.4.6
   ATP + DTDP => ADP + DTTP  (cytosol)
   Genes: ndk [BSU22730]

27. 5'-nucleotidase (dTMP), EC 3.1.3.35, 3.1.3.89, 3.1.3.5
   DTMP + H2O => Phosphate + Thymidine  (cytosol)
   Genes: yfkN [BSU07840]

28. Thymidine phosphorylase, EC 2.4.2.4, 2.4.2.2
   Phosphate + Thymidine => 2-Deoxy-D-ribose 1-phosphate + Thymine  (cytosol)
   Genes: pdp [BSU39400]

29. UMP kinase, EC 2.7.4.4, 2.7.4.22, 2.7.4.14
   ATP + UMP => ADP + UDP  (cytosol)
   Genes: cmk [BSU22890] or pyrH [BSU16510]

30. Purine-nucleoside phosphorylase (Deoxyadenosine), EC 2.4.2.1
   Deoxyadenosine + Phosphate => 2-Deoxy-D-ribose 1-phosphate + Adenine  (cytosol)
   Genes: deoD [BSU19630] or pupG [BSU23490]

31. Ribonucleoside-diphosphate reductase (ADP), EC 1.17.4.1
   ADP + Reduced thioredoxin => DADP + H2O + Oxidized thioredoxin  (cytosol)
   Genes: nrdE [BSU17380] and nrdF [BSU17390] and nrdI [BSU17370]

32. Nucleoside-diphosphate kinase (ATP:dADP), EC 2.7.4.6
   ATP + DADP => ADP + DATP  (cytosol)
   Genes: ndk [BSU22730]

Genes: dck, adk, cdd, udk, cmk, gmk, tmk, hprT, pdp, ndk, nadD, nrdE, nrdF, nrdI, thyA, thyB, yfkN, xpt, pyrH, pupG, deoD

Subsystem: Nucleotide Salvage Pathway